Biosynthesis of cofactors - Leptotrichia sp. oral taxon 212
KEGG pathway leo01240
Organism: Leptotrichia sp. oral taxon 212 (Prokaryotes > Bacteria > Fusobacteriota > Leptotrichia)
Projected from a reference pathway through KEGG orthologs, so not all of it need apply to this organism.
Only part of this genome's gene assignments is listed here.
Class: Pathway map

Adenine ribonucleotide biosynthesis, IMP => ADP,ATP (module M00049, partly present)
(1) IMP => N6-(1,2-Dicarboxyethyl)-AMP. GTP + IMP + L-Aspartate <=> GDP + Orthophosphate + N6-(1,2-Dicarboxyethyl)-AMP (R01135, EC 6.3.4.4). Catalysed by adenylosuccinate synthase: AMK43_07545.
(2) N6-(1,2-Dicarboxyethyl)-AMP => AMP. N6-(1,2-Dicarboxyethyl)-AMP <=> Fumarate + AMP (R01083, EC 4.3.2.2). Catalysed by adenylosuccinate lyase: AMK43_07535.
(3) AMP => ADP. ATP + AMP <=> 2 ADP (R00127, EC 2.7.4.3). Catalysed by adenylate kinase: AMK43_01235.
(4) ADP => ATP. Reaction R00331.

Further reactions
  Cobalt-sirohydrochlorin => Cobalt-factor III. Cobalt-sirohydrochlorin + S-Adenosyl-L-methionine <=> Cobalt-factor III + S-Adenosyl-L-homocysteine (R05808, EC 2.1.1.151). Catalysed by precorrin-2/cobalt-factor-2 C20-methyltransferase: AMK43_00865.
  Cobalt-factor III => Cobalt-precorrin 4. S-Adenosyl-L-methionine + Cobalt-factor III + Reduced acceptor <=> S-Adenosyl-L-homocysteine + Cobalt-precorrin 4 + Acceptor (R11580, EC 2.1.1.272). Catalysed by precorrin-3B C17-methyltransferase / cobalt-factor III methyltransferase: AMK43_00895.
  Cobalt-precorrin 4 => Cobalt-precorrin 5A. Cobalt-precorrin 4 + S-Adenosyl-L-methionine <=> Cobalt-precorrin 5A + S-Adenosyl-L-homocysteine (R05810, EC 2.1.1.271). Catalysed by precorrin-4/cobalt-precorrin-4 C11-methyltransferase: cbiF (AMK43_00880).
  Cobalt-precorrin 7 => Cobalt-precorrin 8. Cobalt-precorrin 7 + S-Adenosyl-L-methionine <=> Cobalt-precorrin 8 + S-Adenosyl-L-homocysteine (R07775, EC 2.1.1.289). Catalysed by cobalt-precorrin-7 (C5)-methyltransferase: AMK43_00850.
  Cobalt-precorrin 8 <=> Cobyrinate (R05814, EC 5.4.99.60). Catalysed by precorrin-8X/cobalt-precorrin-8 methylmutase: cbiC (AMK43_00840).
  Precorrin 2 => Precorrin 3A. S-Adenosyl-L-methionine + Precorrin 2 <=> S-Adenosyl-L-homocysteine + Precorrin 3A + H+ (R03948, EC 2.1.1.130). Catalysed by precorrin-2/cobalt-factor-2 C20-methyltransferase: AMK43_00865.
  Precorrin 3B => Precorrin 4. S-Adenosyl-L-methionine + Precorrin 3B <=> S-Adenosyl-L-homocysteine + Precorrin 4 (R05180, EC 2.1.1.131). Catalysed by precorrin-3B C17-methyltransferase / cobalt-factor III methyltransferase: AMK43_00895.
  Precorrin 4 => Precorrin 5. S-Adenosyl-L-methionine + Precorrin 4 <=> S-Adenosyl-L-homocysteine + Precorrin 5 (R05181, EC 2.1.1.133). Catalysed by precorrin-4/cobalt-precorrin-4 C11-methyltransferase: cbiF.
  Precorrin 8X <=> Hydrogenobyrinate (R05177, EC 5.4.99.61). Catalysed by precorrin-8X/cobalt-precorrin-8 methylmutase: cbiC.
  L-Glutamate => L-Glutamyl-tRNA(Glu). tRNA(Glu) + L-Glutamate + ATP <=> L-Glutamyl-tRNA(Glu) + Diphosphate + AMP (R05578, EC 6.1.1.17). Catalysed by glutamyl-tRNA synthetase: AMK43_06150.
  5-Amino-6-(1-D-ribitylamino)uracil + L-3,4-Dihydroxybutan-2-one 4-phosphate => 6,7-Dimethyl-8-(D-ribityl)lumazine. 5-Amino-6-(1-D-ribitylamino)uracil + L-3,4-Dihydroxybutan-2-one 4-phosphate <=> 6,7-Dimethyl-8-(D-ribityl)lumazine + 2 H2O + Orthophosphate (R04457, EC 2.5.1.78). Catalysed by 6,7-dimethyl-8-ribityllumazine synthase: ribH (AMK43_01025).
  Riboflavin => FMN. ATP + Riboflavin <=> ADP + FMN (R00549, EC 2.7.1.26). Catalysed by riboflavin kinase / FMN adenylyltransferase: AMK43_05800.
  FMN => FAD. ATP + FMN <=> Diphosphate + FAD (R00161, EC 2.7.7.2). Catalysed by riboflavin kinase / FMN adenylyltransferase: AMK43_05800.
  Adenylyl-[sulfur-carrier protein] => Thiocarboxy-[sulfur-carrier protein]. [Enzyme]-S-sulfanylcysteine + Adenylyl-[sulfur-carrier protein] + Reduced acceptor <=> AMP + Thiocarboxy-[sulfur-carrier protein] + [Enzyme]-cysteine + Acceptor (R07461, EC 2.8.1.4). Catalysed by tRNA uracil 4-sulfurtransferase: AMK43_03205.
  Dimethylbenzimidazole => N1-(5-Phospho-alpha-D-ribosyl)-5,6-dimethylbenzimidazole. Nicotinate D-ribonucleotide + Dimethylbenzimidazole <=> Nicotinate + N1-(5-Phospho-alpha-D-ribosyl)-5,6-dimethylbenzimidazole + H+ (R04148, EC 2.4.2.21). Catalysed by nicotinate-nucleotide--dimethylbenzimidazole phosphoribosyltransferase: AMK43_00775.
  D-Fructose 6-phosphate => D-Mannose 6-phosphate. D-Mannose 6-phosphate <=> D-Fructose 6-phosphate (R00772, EC 5.3.1.8). Catalysed by mannose-6-phosphate isomerase: AMK43_10000.
  Dihydropteroate => Dihydrofolate. ATP + Dihydropteroate + L-Glutamate <=> ADP + Orthophosphate + Dihydrofolate (R02237, EC 6.3.2.12, 6.3.2.17). Catalysed by dihydrofolate synthase / folylpolyglutamate synthase: AMK43_02705.
  D-Glucose 1-phosphate => UDP-glucose. UTP + D-Glucose 1-phosphate <=> Diphosphate + UDP-glucose (R00289, EC 2.7.7.9). Catalysed by UTP--glucose-1-phosphate uridylyltransferase: AMK43_11190.
  Thiamine => Thiamin diphosphate. ATP + Thiamine <=> AMP + Thiamin diphosphate (R00619, EC 2.7.6.2). Catalysed by thiamine pyrophosphokinase: AMK43_00180.
  Carbamoyl phosphate => N-Carbamoyl-L-aspartate. Carbamoyl phosphate + L-Aspartate <=> Orthophosphate + N-Carbamoyl-L-aspartate (R01397, EC 2.1.3.2). Catalysed by aspartate carbamoyltransferase catalytic subunit: AMK43_05000; aspartate carbamoyltransferase regulatory subunit: AMK43_05005.
  (S)-Dihydroorotate => Orotate. (S)-Dihydroorotate + Fumarate <=> Orotate + Succinate (R01867, EC 1.3.98.1). Catalysed by dihydroorotate dehydrogenase (fumarate): AMK43_11050.
  L-Valine <=> 3-Methyl-2-oxobutanoic acid. L-Valine + 2-Oxoglutarate <=> 3-Methyl-2-oxobutanoic acid + L-Glutamate (R01214, EC 2.6.1.42). Catalysed by branched-chain amino acid aminotransferase: AMK43_03455.
  (8S)-3',8-Cyclo-7,8-dihydroguanosine 5'-triphosphate => Precursor Z. (8S)-3',8-Cyclo-7,8-dihydroguanosine 5'-triphosphate + H2O <=> Precursor Z + Diphosphate (R11372, EC 4.6.1.17). Catalysed by cyclic pyranopterin monophosphate synthase: moaC (AMK43_04790).
  3-Aminopropanal => beta-Alanine. 3-Aminopropanal + NAD+ + H2O <=> beta-Alanine + NADH + H+ (R00904, EC 1.2.1.3). Catalysed by aldehyde dehydrogenase (NAD+): AMK43_04410.
  UMP <=> UDP. ATP + UMP <=> ADP + UDP (R00158, EC 2.7.4.22). Catalysed by uridylate kinase: pyrH (AMK43_08910).
  Tetrahydrofolate => 5,10-Methylenetetrahydrofolate. 5,10-Methylenetetrahydrofolate + Glycine + H2O <=> Tetrahydrofolate + L-Serine (R00945, EC 2.1.2.1). Catalysed by glycine hydroxymethyltransferase: glyA (AMK43_07740).
  D-Ribose 5-phosphate + D-Glyceraldehyde 3-phosphate + L-Glutamine => Pyridoxal phosphate. D-Ribose 5-phosphate + D-Glyceraldehyde 3-phosphate + L-Glutamine <=> Pyridoxal phosphate + L-Glutamate + 3 H2O + Orthophosphate (R10089, EC 4.3.3.6). Catalysed by pyridoxal 5'-phosphate synthase pdxS subunit: AMK43_01765.
  Tetrahydrofolate <=> THF-L-glutamate. ATP + Tetrahydrofolate + L-Glutamate <=> ADP + Orthophosphate + THF-L-glutamate (R00942, EC 6.3.2.17). Catalysed by dihydrofolate synthase / folylpolyglutamate synthase: AMK43_02705.
  Enzyme N6-(dihydrolipoyl)lysine <=> Enzyme N6-(lipoyl)lysine. Enzyme N6-(dihydrolipoyl)lysine + NAD+ <=> Enzyme N6-(lipoyl)lysine + NADH + H+ (R07618, EC 1.8.1.4). Catalysed by dihydrolipoyl dehydrogenase: AMK43_02735.
  L-Cysteine => [Enzyme]-S-sulfanylcysteine. [Enzyme]-cysteine + L-Cysteine <=> [Enzyme]-S-sulfanylcysteine + L-Alanine (R07460, EC 2.8.1.7). Catalysed by cysteine desulfurase: AMK43_03200, AMK43_09150.
  Octanoic acid => [Lipoyl-carrier protein E2]-N6-octanoyl-L-lysine. ATP + Octanoic acid + Lipoyl-carrier protein E2 <=> [Lipoyl-carrier protein E2]-N6-octanoyl-L-lysine + AMP + Diphosphate (R12429, EC 6.3.1.20). Catalysed by lipoate---protein ligase: AMK43_02740.
  THF-polyglutamate <=> THF-polyglutamate. ATP + THF-polyglutamate(n) + L-Glutamate <=> ADP + Orthophosphate + THF-polyglutamate(n+1) (R04241, EC 6.3.2.17). Catalysed by dihydrofolate synthase / folylpolyglutamate synthase: AMK43_02705.

Modules complete in this genome
  Cobalamin biosynthesis, cobyrinate a,c-diamide => cobalamin (M00122)
